Pathway: Methane metabolism - Wolbachia endosymbiont of Aedes aegypti
KEGG pathway weg00680
Organism: Wolbachia endosymbiont of Aedes aegypti (Prokaryotes > Bacteria > Alphaproteobacteria > Wolbachia)
Genes are placed on KEGG's reference pathway by orthology. The organism may not use every step.
Class: Metabolism > Energy metabolism

[Reactions]
* Glycine => L-Serine. 5,10-Methylenetetrahydrofolate + Glycine + H2O <=> Tetrahydrofolate + L-Serine (R00945, EC 2.1.2.1). Catalysed by glycine hydroxymethyltransferase: L0Z57_05160.
* 2-Phospho-D-glycerate <=> Phosphoenolpyruvate. 2-Phospho-D-glycerate <=> Phosphoenolpyruvate + H2O (R00658, EC 4.2.1.11). Catalysed by enolase 1/2/3: eno (L0Z57_02445).
* Oxaloacetate => (S)-Malate. (S)-Malate + NAD+ <=> Oxaloacetate + NADH + H+ (R00342, EC 1.1.1.37). Catalysed by malate dehydrogenase: mdh (L0Z57_05575).
* (2R)-3-Sulfolactate => 3-Sulfopyruvate. (2R)-3-Sulfolactate + NAD+ <=> 3-Sulfopyruvate + NADH + H+ (R07136, EC 1.1.1.37). Catalysed by malate dehydrogenase: mdh.
* Glycerone phosphate <=> D-Fructose 1,6-bisphosphate. D-Fructose 1,6-bisphosphate <=> Glycerone phosphate + D-Glyceraldehyde 3-phosphate (R01068, EC 4.1.2.13). Catalysed by fructose-bisphosphate aldolase, class I: L0Z57_06150.
* D-Fructose 1,6-bisphosphate => D-Fructose 6-phosphate. D-Fructose 1,6-bisphosphate + H2O <=> D-Fructose 6-phosphate + Orthophosphate (R00762, EC 3.1.3.11). Catalysed by fructose-1,6-bisphosphatase II: glpX (L0Z57_03420).
* L-Serine => 5,10-Methylenetetrahydromethanopterin. L-Serine + 5,6,7,8-Tetrahydromethanopterin <=> 5,10-Methylenetetrahydromethanopterin + Glycine + H2O (R09099, EC 2.1.2.1). Catalysed by glycine hydroxymethyltransferase: L0Z57_05160.
* 2-Phospho-D-glycerate <=> 3-Phospho-D-glycerate (R01518, EC 5.4.2.12). Catalysed by 2,3-bisphosphoglycerate-independent phosphoglycerate mutase: gpmI (L0Z57_04290).
